Cardiolipin Biosynthesis CL(20:4(5Z,8Z,11Z,14Z)/18:2(9Z,12Z)/18:4(6Z,9Z,12Z,15Z)/18:4(6Z,9Z,12Z,15Z)) (SMP0324946)

Organism: Mus musculus
Category: Metabolite Pathway / Metabolic

Description
Cardiolipin (CL) is an important component of the inner mitochondrial membrane where it constitutes about 20% of the total lipid composition. It is essential for the optimal function of numerous enzymes that are involved in mitochondrial energy metabolism (Wikipedia). Cardiolipin biosynthesis occurs mainly in the mitochondria, but there also exists an alternative synthesis route for CDP-diacylglycerol that takes place in the endoplasmic reticulum. This second route may supplement this pathway. All membrane-localized enzymes are coloured dark green in the image. First, dihydroxyacetone phosphate (or glycerone phosphate) from glycolysis is used by the cytosolic enzyme glycerol-3-phosphate dehydrogenase [NAD(+)] to synthesize sn-glycerol 3-phosphate. Second, the mitochondrial outer membrane enzyme glycerol-3-phosphate acyltransferase esterifies an acyl-group to the sn-1 position of sn-glycerol 3-phosphate to form 1-acyl-sn-glycerol 3-phosphate (lysophosphatidic acid or LPA). Third, the enzyme 1-acyl-sn-glycerol-3-phosphate acyltransferase converts LPA into phosphatidic acid (PA or 1,2-diacyl-sn-glycerol 3-phosphate) by esterifying an acyl-group to the sn-2 position of the glycerol backbone. PA is then transferred to the inner mitochondrial membrane to continue cardiolipin synthesis. Fourth, magnesium-dependent phosphatidate cytidylyltransferase catalyzes the conversion of PA into CDP-diacylglycerol. Fifth, CDP-diacylglycerol--glycerol-3-phosphate 3-phosphatidyltransferase synthesizes phosphatidylglycerophosphate (PGP). Sixth, phosphatidylglycerophosphatase and protein-tyrosine phosphatase dephosphorylates PGP to form phosphatidylglycerol (PG). Last, cardiolipin synthase catalyzes the synthesis of cardiolipin by transferring a phosphatidyl group from a second CDP-diacylglycerol to PG. It requires a divalent metal cation cofactor.

References
PMID 3027100, PMID 3755721, PMID 3015943, PMID 1721057, PMID 16682971, PMID 16141072